GCF_964248465.1 (pascalaldo/bigg_models_data): Lipids
Organism: an organism or community that the file does not name
3 reactions and 1 gene.
The model file names no subsystems; reactions are grouped by the subsystem or pathway that their identifiers have in BiGG, VMH, KEGG or MetaCyc, so a group may be only a fragment of its pathway.

1. Acetyl CoA C acyltransferase  decanoyl CoA, EC 2.3.1.16
   Acetyl-CoA + Decanoyl CoA <-> 3-Oxododecanoyl-CoA + CoA  (cytosol)

2. Acyl CoA dehydrogenase  decanoyl CoA, EC 1.3.99.3
   Decanoyl CoA + NAD+ <-> Trans-Dec-2-enoyl-CoA + H+ + NADH  (cytosol)
   Genes: CLOINNGCF_964248465_09520

3. Acyl-CoA dehydrogenase (hexadecanoyl-CoA)
   NAD+ + Palmitoyl-CoA (n-C16:0CoA) <-> H+ + Trans-Hexadec-2-enoyl-CoA + NADH  (cytosol)
   Genes: CLOINNGCF_964248465_09520